Other Amino Acid Metabolism in an organism or community that the file does not name
Subsystem of LC (Chrats-Melkonian/mi_cheese), a genome-scale metabolic model of an organism or community that the file does not name. It holds 3 reactions and 2 genes.
The model file names no subsystems; reactions are grouped by the subsystem or pathway that their identifiers have in BiGG, VMH, KEGG or MetaCyc, so a group may be only a fragment of its pathway.

reaction | equation | compartment | EC | gene rule | PMID
CHOLD: Choline dehydrogenase | Choline + NAD+ -> Betaine aldehyde + H+ + NADH | cytosol | 1.1.1.1 | CHCC5614_ID_2_10 | -
DALAOX: D amino acid oxidase | D-Alanine + H2O + O2 -> Hydrogen peroxide + Ammonium + Pyruvate | cytosol | 1.4.3.3 | CHCC5614_ID_19_38 | -
NH4OHDs: NH4OH dissociation | H+ + Ammonium hydroxide <-> H2O + Ammonium | cytosol | - | - | -

Genes: CHCC5614_ID_2_10, CHCC5614_ID_19_38